A KEGG organism pathway
Organism: Chlamydia trachomatis L2b/Ams5 (Prokaryotes > Bacteria > Chlamydiota > Chlamydia)
Projected from a reference pathway through KEGG orthologs, so not all of it need apply to this organism.

[Reactions]
- 3-Methyl-2-oxobutanoic acid => L-Valine. L-Valine + H2O + NAD+ <=> 3-Methyl-2-oxobutanoic acid + Ammonia + NADH + H+ (R01434, EC 1.4.1.9). Catalysed by leucine dehydrogenase: L2BAMS5_00822.
- (S)-3-Methyl-2-oxopentanoic acid => L-Isoleucine. L-Isoleucine + NAD+ + H2O <=> (S)-3-Methyl-2-oxopentanoic acid + Ammonia + NADH + H+ (R02196, EC 1.4.1.9). Catalysed by leucine dehydrogenase: L2BAMS5_00822.
- L-Leucine <=> 4-Methyl-2-oxopentanoate. L-Leucine + H2O + NAD+ <=> 4-Methyl-2-oxopentanoate + Ammonia + NADH + H+ (R01088, EC 1.4.1.9). Catalysed by leucine dehydrogenase: L2BAMS5_00822.

The pathway described above: Valine, leucine and isoleucine biosynthesis - Chlamydia trachomatis L2b/Ams5
KEGG pathway ctlz00290
Class: Metabolism > Amino acid metabolism
